Path2Models BMID000000141669: Polyketide sugar unit biosynthesis
Organism: Geobacillus thermoglucosidasius (strain C56-YS93)
4 reactions and 8 genes.
The model assigns no subsystems; reactions are grouped by the KEGG pathway of their KEGG reaction, so a group may be only a fragment of its pathway. Arrows are two-way because the pipeline did not curate directions.

1. dTDP-6-deoxy-L-talose:NADP+ 4-oxidoreductase, EC 1.1.1.133, 1.1.1.134
   H(+) + dTDP-4-dehydro-6-deoxy-L-mannose(2-) + NADPH ⇌ NADP(+) + dTDP-6-deoxy-beta-L-mannose  (intracellular)
   Genes: Geoth_0304 or MetaCyc_GHH3_323_MONOMER

2. dTDP-4-dehydro-6-deoxy-D-glucose 3,5-epimerase, EC 5.1.3.13
   dTDP-4-dehydro-6-deoxy-L-mannose(2-) ⇌ dTDP-4-dehydro-6-deoxy-alpha-D-glucose  (intracellular)
   Genes: Geoth_0302 or MetaCyc_GHH3_321_MONOMER

3. dTDPglucose 4,6-hydro-lyase, EC 4.2.1.46
   H2O + dTDP-4-dehydro-6-deoxy-alpha-D-glucose ⇌ dTDP-alpha-D-glucose  (intracellular)
   Genes: Geoth_0303 or MetaCyc_GHH3_322_MONOMER

4. dTTP:alpha-D-glucose-1-phosphate thymidylyltransferase, EC 2.7.7.24, 2.7.7.33
   H(+) + diphosphate(3-) + dTDP-alpha-D-glucose ⇌ H(+) + dTTP(3-) + alpha-D-glucose 1-phosphate(2-)  (intracellular)
   Genes: Geoth_0301 or MetaCyc_GHH3_320_MONOMER

Genes: Geoth_0304, MetaCyc_GHH3_323_MONOMER, Geoth_0302, MetaCyc_GHH3_321_MONOMER, Geoth_0303, MetaCyc_GHH3_322_MONOMER, Geoth_0301, MetaCyc_GHH3_320_MONOMER